Glycine, serine and threonine metabolism in an organism or community that the file does not name
Subsystem of FNEF8-bin_6_1_model_KBase_model (celawson87/reverseEcology), a genome-scale metabolic model of an organism or community that the file does not name. It holds 23 reactions and 32 genes.
The model file names no subsystems; reactions are grouped by the subsystem or pathway that their identifiers have in BiGG, VMH, KEGG or MetaCyc, so a group may be only a fragment of its pathway.

- ATP + L-Aspartate <=> ADP + 4-Phospho-L-aspartate in the cytosol_0. ATP:L-aspartate 4-phosphotransferase (EC 2.7.2.4), encoded by ((FNEF8-bin_6.genome.CDS.4459)) or ((FNEF8-bin_6.genome.CDS.2985)).
- NADPH + H+ + 4-Phospho-L-aspartate => NADP + Phosphate + L-Aspartate4-semialdehyde in the cytosol_0. L-Aspartate-4-semialdehyde:NADP+ oxidoreductase (phosphorylating) (EC 1.2.1.11), encoded by ((FNEF8-bin_6.genome.CDS.4235)) or ((FNEF8-bin_6.genome.CDS.4235)).
- NAD + L-Homoserine <=> NADH + H+ + L-Aspartate4-semialdehyde in the cytosol_0. L-Homoserine:NAD+ oxidoreductase (EC 1.1.1.3), encoded by ((FNEF8-bin_6.genome.CDS.3858)) or ((FNEF8-bin_6.genome.CDS.3858)).
- NADP + L-Homoserine <=> NADPH + H+ + L-Aspartate4-semialdehyde in the cytosol_0. L-Homoserine:NADP+ oxidoreductase (EC 1.1.1.3), encoded by ((FNEF8-bin_6.genome.CDS.3858)) or ((FNEF8-bin_6.genome.CDS.3858)).
- ATP + Glycerate <=> ADP + H+ + 3-Phosphoglycerate in the cytosol_0. ATP:(R)-glycerate 3-phosphotransferase (EC 2.7.1.31), encoded by FNEF8-bin_6.genome.CDS.2833.
- NAD + 3-Phosphoglycerate <=> NADH + H+ + 3-Phosphonooxypyruvate in the cytosol_0. 3-Phospho-D-glycerate:NAD+ 2-oxidoreductase (EC 1.1.1.95), encoded by FNEF8-bin_6.genome.CDS.3167 or FNEF8-bin_6.genome.CDS.3180 or FNEF8-bin_6.genome.CDS.3802.
- 2-Oxoglutarate + phosphoserine <=> L-Glutamate + 3-Phosphonooxypyruvate in the cytosol_0. 3-Phosphoserine:2-oxoglutarate aminotransferase (EC 2.6.1.52), encoded by FNEF8-bin_6.genome.CDS.3154.
- H2O + O2 + Glycine => NH3 + H2O2 + Glyoxalate in the cytosol_0. glycine oxygen oxidoreductase deaminating (EC 1.4.3.19, 1.4.3.2, 1.4.3.3), encoded by FNEF8-bin_6.genome.CDS.2351.
- NADP + Glycerate <=> NADPH + H+ + Hydroxypyruvate in the cytosol_0. D-Glycerate:NADP+ 2-oxidoreductase (EC 1.1.1.79, 1.1.1.81), encoded by ((FNEF8-bin_6.genome.CDS.3914)) or ((FNEF8-bin_6.genome.CDS.3914)).
- NAD + Glycerate <=> NADH + H+ + Hydroxypyruvate in the cytosol_0. D Glycerate NAD 2 oxidoreductase (EC 1.1.1.26, 1.1.1.29, 1.1.1.81), encoded by ((FNEF8-bin_6.genome.CDS.3914)) or ((FNEF8-bin_6.genome.CDS.3914)) or ((FNEF8-bin_6.genome.CDS.3914)).
- ATP + L-Homoserine <=> ADP + H+ + O-Phospho-L-homoserine in the cytosol_0. ATP:L-homoserine O-phosphotransferase (EC 2.7.1.39), encoded by FNEF8-bin_6.genome.CDS.3302.
- H2O + O-Phospho-L-homoserine => Phosphate + L-Threonine in the cytosol_0. O phospho L homoserine phosphate lyase adding waterL threonine forming (EC 4.2.3.1, 4.2.99.2), encoded by FNEF8-bin_6.genome.CDS.3857.
- L-Threonine => NH3 + 2-Oxobutyrate in the cytosol_0. L threonine ammonia lyase 2 oxobutanoate forming (EC 4.3.1.19), encoded by FNEF8-bin_6.genome.CDS.2844.
- NAD + L-Threonine <=> NADH + H+ + L-2-Amino-acetoacetate in the cytosol_0. L-Threonine:NAD+ oxidoreductase (EC 1.1.1.103), encoded by ((FNEF8-bin_6.genome.CDS.3815)) or ((FNEF8-bin_6.genome.CDS.3815)).
- Glycine + L-Arginine <=> Ornithine + Glycocyamine in the cytosol_0. L-Arginine:glycine amidinotransferase (EC 2.1.4.1), encoded by FNEF8-bin_6.genome.CDS.4683 or FNEF8-bin_6.genome.CDS.4289.
- H2O + phosphoserine => Phosphate + L-Serine in the cytosol_0. O phospho L serine phosphohydrolase (EC 3.1.3.3), encoded by FNEF8-bin_6.genome.CDS.4744 or FNEF8-bin_6.genome.CDS.3351.
- H2O + Glycine + 5-10-Methylenetetrahydrofolate <=> L-Serine + Tetrahydrofolate in the cytosol_0. 5,10-Methylenetetrahydrofolate:glycine hydroxymethyltransferase (EC 2.1.2.1), encoded by ((FNEF8-bin_6.genome.CDS.4633)) or ((FNEF8-bin_6.genome.CDS.3864)).
- L-Serine + Indoleglycerol phosphate => H2O + L-Tryptophan + Glyceraldehyde3-phosphate in the cytosol_0. L serine hydro lyase adding 1 C indol 3 ylglycerol 3 phosphate L tryptophan and glyceraldehyde 3 phosphate forming (EC 4.2.1.20), encoded by ((FNEF8-bin_6.genome.CDS.4231) and (FNEF8-bin_6.genome.CDS.4230)) or ((FNEF8-bin_6.genome.CDS.2725)).
- Tetrahydrofolate + S-Aminomethyldihydrolipoylprotein => NH3 + 5-10-Methylenetetrahydrofolate + Dihydrolipolprotein in the cytosol_0. S aminomethyldihydrolipoylprotein 6S tetrahydrofolate aminomethyltransferase ammonia forming (EC 2.1.2.10), encoded by ((FNEF8-bin_6.genome.CDS.3103)) or ((FNEF8-bin_6.genome.CDS.3327)).
- NAD + Dihydrolipolprotein <=> NADH + H+ + Lipoylprotein in the cytosol_0. dihydrolipoylprotein:NAD+ oxidoreductase (EC 1.8.1.4), encoded by ((FNEF8-bin_6.genome.CDS.3103)) or ((FNEF8-bin_6.genome.CDS.3103)).
- NADP + Choline <=> NADPH + H+ + Betaine aldehyde in the cytosol_0. rxn12191 (EC 1.1.1.-, 1.1.1.1), encoded by FNEF8-bin_6.genome.CDS.3814 or FNEF8-bin_6.genome.CDS.3273 or FNEF8-bin_6.genome.CDS.3268.
- NAD + Choline <=> NADH + H+ + Betaine aldehyde in the cytosol_0. choline dehydrogenase (EC 1.1.1.1), encoded by ((FNEF8-bin_6.genome.CDS.4476 or FNEF8-bin_6.genome.CDS.3516)) or ((FNEF8-bin_6.genome.CDS.3268 or FNEF8-bin_6.genome.CDS.3273 or FNEF8-bin_6.genome.CDS.3814)).
- H+ + L-2,4-Diaminobutyrate <=> CO2 + 1,3-Propanediamine in the cytosol_0. L-2,4-diaminobutanoate carboxy-lyase (EC 4.1.1.86), encoded by FNEF8-bin_6.genome.CDS.3973.

Genes: FNEF8-bin_6.genome.CDS.3103, FNEF8-bin_6.genome.CDS.4459, FNEF8-bin_6.genome.CDS.2985, FNEF8-bin_6.genome.CDS.2833, FNEF8-bin_6.genome.CDS.4633, FNEF8-bin_6.genome.CDS.3864, FNEF8-bin_6.genome.CDS.2351, FNEF8-bin_6.genome.CDS.3858, FNEF8-bin_6.genome.CDS.4235, FNEF8-bin_6.genome.CDS.2844, FNEF8-bin_6.genome.CDS.3914, FNEF8-bin_6.genome.CDS.3302, FNEF8-bin_6.genome.CDS.4683, FNEF8-bin_6.genome.CDS.4289, FNEF8-bin_6.genome.CDS.4744, FNEF8-bin_6.genome.CDS.3351, FNEF8-bin_6.genome.CDS.3814, FNEF8-bin_6.genome.CDS.3273, FNEF8-bin_6.genome.CDS.3268, FNEF8-bin_6.genome.CDS.3857, FNEF8-bin_6.genome.CDS.3167, FNEF8-bin_6.genome.CDS.3180, FNEF8-bin_6.genome.CDS.3802, FNEF8-bin_6.genome.CDS.3327, FNEF8-bin_6.genome.CDS.3815, FNEF8-bin_6.genome.CDS.3973, FNEF8-bin_6.genome.CDS.4476, FNEF8-bin_6.genome.CDS.3516, FNEF8-bin_6.genome.CDS.4231, FNEF8-bin_6.genome.CDS.4230, FNEF8-bin_6.genome.CDS.2725, FNEF8-bin_6.genome.CDS.3154